Generated by homology with MetaCyc database (JunGeng/Microbiota-D3): UDP-N-acetyl-D-glucosamine biosynthesis I
Organism: Streptococcus sp. M143
5 reactions and 4 genes.

reaction | equation | compartment | EC | gene rule | PMID
phosphohexose isomerase;phosphoglucose isomerase;glucose-6-phosphate isomerase;Glucose-6-phosphate isomerase;glucose 6-phosphate isomerase | D-glucose-6-phosphate <=> beta-D-fructofuranose 6-phosphate | system | 5.3.1.9 | WP_000018244.1 | -
glutamine:fructose-6-phosphate amidotransferase;D-glucosamine-6-phosphate synthase;glutaminemdashfructose-6-phosphate transaminase;glucosamine:fructose-6-phosphate aminotransferase;L-glutaminemdashD-fructose-6-phosphate aminotransferase;glucosamine-fructose-6-phosphate aminotransferase | beta-D-fructofuranose 6-phosphate + L-glutamine <=> D-Glucosamine phosphate + L-glutamate | system | 2.6.1.16 | WP_000334309.1 | -
phosphoglucosamine mutase | D-Glucosamine phosphate <=> alpha-D-glucosamine 1-phosphate | system | 5.4.2.10 | WP_000521439.1 | -
glucosamine-1-phosphate N-acetyltransferase;glucosamine-1-phosphate acetyltransferase | acetyl-CoA + alpha-D-glucosamine 1-phosphate => CoA + N-acetyl-alpha-D-glucosamine 1-phosphate + H+ | system | 2.3.1.157 | WP_000073752.1 | -
UDP-N-acetylglucosamine pyrophosphorylase;N-acetylglucosamine-1-phosphate uridylyltransferase;N-acetylglucosamine-1-phosphate uridyltransferase;UDP-N-acetylglucosamine diphosphorylase | N-acetyl-alpha-D-glucosamine 1-phosphate + H+ + UTP => diphosphate + UDP-N-acetyl-alpha-D-glucosamine | system | 2.7.7.23 | WP_000073752.1 | -